One subsystem of AGORA2 Escherichia coli 88 0221, a genome-scale metabolic model of Escherichia coli 88 0221, version 2.01: 11 reactions and 10 genes.

1. 1-Phosphatidyl-1D-Myo-Inositol-3, 4-Bisphosphate 4-Phosphohydrolase, EC 3.1.3.66
   Water + 1-phosphatidyl-1D-myo-inositol 3,4-bisphosphate(5-) -> 1-phosphatidyl-1D-myo-inositol 3-phosphate(3-) + hydrogenphosphate  (cytosol)
   Genes: BD07_RS23360
   Rhea 17196; KEGG R07299

2. Inositol-1, 4, 5-Trisphosphate 3-Kinase
   ATP + 1D-myo-inositol 1,4,5-trisphosphate(6-) -> ADP + proton + 1D-myo-inositol 1,3,4,5-tetrakisphosphate(8-)  (cytosol)
   Genes: WP_000570541.1 or BD07_RS17765
   MetaNetX MNXR101564

3. Inositol-1, 3, 4, 5-Trisphosphate 5-Phosphatase
   Water + 1D-myo-inositol 1,3,4,5-tetrakisphosphate(8-) -> 1D-myo-inositol 1,3,4-trisphosphate(6-) + hydrogenphosphate  (cytosol)
   Genes: WP_000589487.1
   MetaNetX MNXR100889

4. Inositol-1, 4, 5-Trisphosphate 5-Phosphatase
   Water + 1D-myo-inositol 1,4,5-trisphosphate(6-) -> (1R,2R,3R,4R,5R,6S)-2,3,5,6-tetrahydroxy-4-(phosphonatooxy)cyclohexyl phosphate + hydrogenphosphate  (cytosol)
   Genes: WP_000589487.1
   MetaNetX MNXR101565

5. Myo-Inositol 1-Phosphatase, EC 3.1.3.25
   Water + 1D-myo-inositol 1-phosphate(2-) -> myo-inositol + hydrogenphosphate  (cytosol)
   Genes: BD07_RS08255
   Rhea 27673; KEGG R01185; MetaNetX MNXR101570

6. Inositol-3, 4-Bisphosphate 4-Phosphatase, EC 3.1.3.66
   Water + 1D-myo-Inositol 3,4-bisphosphate -> 1D-myo-inositol 3-phosphate(2-) + hydrogenphosphate  (cytosol)
   Genes: BD07_RS23360
   MetaNetX MNXR100776

7. Myo-Inositol 3-Phosphatase, EC 3.1.3.25
   Water + 1D-myo-inositol 3-phosphate(2-) -> myo-inositol + hydrogenphosphate  (cytosol)
   Genes: BD07_RS08255
   Rhea 30742; KEGG R01187; MetaNetX MNXR101574

8. Myo-Inositol 4-Phosphatase, EC 3.1.3.25
   Water + 1D-myo-inositol 4-phosphate(2-) -> myo-inositol + hydrogenphosphate  (cytosol)
   Genes: BD07_RS08255
   Rhea 30738; KEGG R01186; MetaNetX MNXR101579

9. myo-Inositol-hexakisphosphate 6-phosphohydrolase
   Water + myo-inositol hexakisphosphate(12-) <-> myo-inositol 1,3,4,5,6-pentakisphosphate(10-) + hydrogenphosphate  (cytosol)
   Genes: BD07_RS22650 or WP_001132955.1

10. Phosphatidylinositol-3,4,5-trisphosphate 3-phosphohydrolase
   Water + 1-phosphatidyl-1D-myo-inositol 3,4,5-trisphosphate(7-) <-> phosphatidylinositol 4,5-bisphosphate + hydrogenphosphate  (cytosol)
   Genes: WP_000491488.1

11. ATP:1-phosphatidyl-1D-myo-inositol-4-phosphate 5-phosphotransferase
   ATP + 1-phosphatidyl-1D-myo-inositol 4-phosphate(3-) <-> ADP + proton + phosphatidylinositol 4,5-bisphosphate  (cytosol)
   Genes: WP_000818618.1 or WP_000193393.1

Subsystem: Inositol phosphate metabolism